One subsystem of Lactobacillus plantarum strain KP (Tjmoutinho/Lactobacillus), a genome-scale metabolic model of Lactiplantibacillus plantarum: 16 reactions and 21 genes.
The model file names no subsystems; reactions are grouped by the subsystem or pathway that their identifiers have in BiGG, VMH, KEGG or MetaCyc, so a group may be only a fragment of its pathway.

- Neu5Ac <=> Pyruvate + N-Acetyl-D-mannosamine in the cytosol. N-Acetylneuraminate pyruvate-lyase (N-acetyl-D-mannosamine-forming) (EC 2.7.1.59, 4.1.3.3, 4.2.1.66), encoded by 1590_._287_._peg_._822 or 1590_._287_._peg_._822.
- ATP + N-Acetyl-D-mannosamine <=> ADP + H+ + N-Acetylmannosamine 6-phosphate in the cytosol. ATP:N-acyl-D-mannosamine 6-phosphotransferase (EC 2.7.1.60), encoded by 1590_._287_._peg_._1317 or 1590_._287_._peg_._760 or 1590_._287_._peg_._823.
- N-Acetyl-D-glucosamine 6-phosphate <=> N-Acetylmannosamine 6-phosphate in the cytosol. N-Acetyl-D-glucosamine 6-phosphate 2-epimerase (EC 5.1.3.9), encoded by 1590_._287_._peg_._821.
- ATP + L-Arabinose <=> ADP + H+ + beta-L-Arabinose 1-phosphate in the cytosol. ATP:L-arabinose 1-phosphotransferase (EC 2.7.1.46), encoded by 1590_._287_._peg_._799.
- CDPparatose <=> CDPtyvelose in the cytosol. CDP-3,6-dideoxy-D-glucose 2-epimerase (EC 5.1.3.10), encoded by 1590_._287_._peg_._3003.
- H2O + N-Acetyl-D-glucosamine 6-phosphate <=> Acetate + D-Glucosamine phosphate in the cytosol. N-Acetyl-D-glucosamine-6-phosphate amidohydrolase (EC 3.5.1.25), encoded by 1590_._287_._peg_._203.
- H2O + D-Glucosamine phosphate => NH3 + D-fructose-6-phosphate in the cytosol. D-glucosamine-6-phosphate aminohydrolase (ketol isomerizing) (EC 3.5.99.6), encoded by 1590_._287_._peg_._493.
- D-Glucosamine1-phosphate <=> D-Glucosamine phosphate in the cytosol. D-Glucosamine 1-phosphate 1,6-phosphomutase (EC 5.4.2.10), encoded by 1590_._287_._peg_._3366 or 1590_._287_._peg_._3416.
- NADP + UDP-MurNAc <=> NADPH + H+ + UDP-N-acetylglucosamine enolpyruvate in the cytosol. UDP-N-acetylmuramate:NADP+ oxidoreductase (EC 1.1.1.158, 1.3.1.98), encoded by 1590_._287_._peg_._3372.
- UDP-N-acetylglucosamine + Phosphoenolpyruvate <=> Phosphate + UDP-N-acetylglucosamine enolpyruvate in the cytosol. Phosphoenolpyruvate:UDP-N-acetyl-D-glucosamine 1-carboxyvinyl-transferase (EC 2.5.1.7), encoded by 1590_._287_._peg_._1943 or 1590_._287_._peg_._257.
- Acetyl-CoA + D-Glucosamine1-phosphate => CoA + H+ + N-Acetyl-D-glucosamine1-phosphate in the cytosol. Acetyl-CoA:D-glucosamine-1-phosphate N-acetyltransferase (EC 2.3.1.157), encoded by 1590_._287_._peg_._277 and 1590_._287_._peg_._277.
- UTP + N-Acetyl-D-glucosamine1-phosphate <=> PPi + UDP-N-acetylglucosamine in the cytosol. UTP:N-acetyl-alpha-D-glucosamine-1-phosphate uridylyltransferase (EC 2.7.7.23), encoded by (1590_._287_._peg_._277 and 1590_._287_._peg_._277) or 1590_._287_._peg_._688.
- H2O + UDP-N-acetylglucosamine => UDP + N-Acetyl-D-mannosamine in the cytosol. UDP-N-acetyl-D-glucosamine 2-epimerase (EC 3.2.1.183, 5.1.3.14), encoded by 1590_._287_._peg_._3003.
- UDP-N-acetylglucosamine <=> UDP-N-acetyl-D-galactosamine in the cytosol. UDP-N-acetyl-D-glucosamine 4-epimerase (EC 5.1.3.2, 5.1.3.7), encoded by 1590_._287_._peg_._2168 or 1590_._287_._peg_._2983 or 1590_._287_._peg_._66 or 1590_._287_._peg_._894.
- UDP-N-acetylglucosamine <=> UDP-N-acetyl-D-mannosamine in the cytosol. UDP-N-acetyl-D-glucosamine 2-epimerase (EC 5.1.3.14), encoded by 1590_._287_._peg_._3003.
- ATP + D-Galacturonate <=> ADP + H+ + D-Galacturonate 1-phosphate in the cytosol. ATP:D-galacturonate 1-phosphotransferase (EC 2.7.1.44), encoded by 1590_._287_._peg_._2405.

Genes: 1590_._287_._peg_._822, 1590_._287_._peg_._799, 1590_._287_._peg_._3003, 1590_._287_._peg_._2168, 1590_._287_._peg_._2983, 1590_._287_._peg_._66, 1590_._287_._peg_._894, 1590_._287_._peg_._203, 1590_._287_._peg_._1317, 1590_._287_._peg_._760, 1590_._287_._peg_._823, 1590_._287_._peg_._493, 1590_._287_._peg_._821, 1590_._287_._peg_._3372, 1590_._287_._peg_._1943, 1590_._287_._peg_._257, 1590_._287_._peg_._277, 1590_._287_._peg_._2405, 1590_._287_._peg_._3366, 1590_._287_._peg_._3416, 1590_._287_._peg_._688

Subsystem: Amino sugar and nucleotide sugar metabolism